Microbial metabolism in diverse environments - Yersinia pseudotuberculosis MD67 (part 2 of 2)
KEGG pathway ypu01120
Organism: Yersinia pseudotuberculosis MD67 (Prokaryotes > Bacteria > Enterobacteria > Yersinia)
Projected from a reference pathway through KEGG orthologs, so not all of it need apply to this organism.

[Further reactions]
- Precorrin 2 <=> Sirohydrochlorin. Precorrin 2 + NAD+ <=> Sirohydrochlorin + NADH + H+ (R03947, EC 1.3.1.76). Catalysed by uroporphyrin-III C-methyltransferase / precorrin-2 dehydrogenase / sirohydrochlorin ferrochelatase: cysG, cobA.
- Isocitrate <=> Glyoxylate. Isocitrate <=> Succinate + Glyoxylate (R00479, EC 4.1.3.1). Catalysed by isocitrate/methylisocitrate lyase: aceA (BZ21_2978).
- 3-Phospho-D-glycerate <=> 3-Phosphonooxypyruvate. 3-Phospho-D-glycerate + NAD+ <=> 3-Phosphonooxypyruvate + NADH + H+ (R01513, EC 1.1.1.95). Catalysed by D-3-phosphoglycerate dehydrogenase / 2-oxoglutarate reductase: serA (BZ21_2474), BZ21_594.
- Glycerone phosphate <=> Methylglyoxal. Glycerone phosphate <=> Methylglyoxal + Orthophosphate (R01016, EC 4.2.3.3). Catalysed by methylglyoxal synthase: mgsA (BZ21_737).
- D-Ribose 5-phosphate <=> 5-Phospho-alpha-D-ribose 1-diphosphate. ATP + D-Ribose 5-phosphate <=> AMP + 5-Phospho-alpha-D-ribose 1-diphosphate (R01049, EC 2.7.6.1). Catalysed by ribose-phosphate pyrophosphokinase: prs (BZ21_1279).
- L-Lysine <=> N6-Hydroxy-L-lysine. L-Lysine + Oxygen + NADPH + H+ <=> N6-Hydroxy-L-lysine + NADP+ + H2O (R00448, EC 1.14.13.59). Catalysed by lysine N6-hydroxylase: iucD (BZ21_2546).
- N6-Hydroxy-L-lysine <=> N6-Acetyl-N6-hydroxy-L-lysine. Acetyl-CoA + N6-Hydroxy-L-lysine <=> CoA + N6-Acetyl-N6-hydroxy-L-lysine (R03168, EC 2.3.1.102). Catalysed by acetyl CoA:N6-hydroxylysine acetyl transferase: BZ21_2544.
- N6-Acetyl-N6-hydroxy-L-lysine <=> N2-Citryl-N6-acetyl-N6-hydroxy-L-lysine. Citrate + N6-Acetyl-N6-hydroxy-L-lysine + ATP <=> N2-Citryl-N6-acetyl-N6-hydroxy-L-lysine + AMP + Diphosphate (R10090, EC 6.3.2.38). Catalysed by N2-citryl-N6-acetyl-N6-hydroxylysine synthase: BZ21_2543.
- N2-Citryl-N6-acetyl-N6-hydroxy-L-lysine <=> Aerobactin. N2-Citryl-N6-acetyl-N6-hydroxy-L-lysine + N6-Acetyl-N6-hydroxy-L-lysine + ATP <=> Aerobactin + AMP + Diphosphate (R10091, EC 6.3.2.39). Catalysed by aerobactin synthase: BZ21_2545.
- L-Serine <=> O-Acetyl-L-serine. L-Serine + Acetyl-CoA <=> O-Acetyl-L-serine + CoA (R00586, EC 2.3.1.30). Catalysed by serine O-acetyltransferase: cysE (BZ21_3408).
- Hydrogen sulfide + O-Acetyl-L-serine <=> Acetate + L-Cysteine. O-Acetyl-L-serine + Hydrogen sulfide <=> L-Cysteine + Acetate (R00897, EC 2.5.1.47). Catalysed by cysteine synthase: cysK (BZ21_2019), BZ21_213.
- L-Serine <=> 5,10-Methylenetetrahydromethanopterin. L-Serine + 5,6,7,8-Tetrahydromethanopterin <=> 5,10-Methylenetetrahydromethanopterin + Glycine + H2O (R09099, EC 2.1.2.1). Catalysed by glycine hydroxymethyltransferase: BZ21_2170.
- 2-Phospho-D-glycerate <=> 3-Phospho-D-glycerate (R01518, EC 5.4.2.11, 5.4.2.12). Catalysed by 2,3-bisphosphoglycerate-dependent phosphoglycerate mutase: gpmA (BZ21_427); 2,3-bisphosphoglycerate-independent phosphoglycerate mutase: gpmI (BZ21_3403); 2,3-bisphosphoglycerate-dependent phosphoglycerate mutase: BZ21_3979.
- alpha-D-Glucose 6-phosphate <=> beta-D-Fructose 6-phosphate (R02740, EC 5.3.1.9). Catalysed by glucose-6-phosphate isomerase: pgi.
- 4-Hydroxybenzoate <=> Phenol. 4-Hydroxybenzoate <=> Phenol + CO2 (R01238, EC 4.1.1.61). Catalysed by flavin prenyltransferase: BZ21_1907.
- Formate <=> CO2. Formate + NAD+ <=> H+ + CO2 + NADH (R00519, EC 1.17.1.9). Catalysed by formate dehydrogenase major subunit: BZ21_3285, fdnG (BZ21_3286); formate dehydrogenase iron-sulfur subunit: fdxH (BZ21_3287); formate dehydrogenase subunit gamma: BZ21_3288.
- S-(Hydroxymethyl)glutathione <=> S-Formylglutathione. S-(Hydroxymethyl)glutathione + NAD+ <=> S-Formylglutathione + NADH + H+ (R06983, EC 1.1.1.284). Catalysed by S-(hydroxymethyl)glutathione dehydrogenase / alcohol dehydrogenase: BZ21_855.
- S-Formylglutathione <=> Formate. S-Formylglutathione + H2O <=> Formate + Glutathione (R00527, EC 3.1.2.12). Catalysed by S-formylglutathione hydrolase: fghA (BZ21_854).
- Formaldehyde <=> 5,10-Methylenetetrahydromethanopterin. 5,6,7,8-Tetrahydromethanopterin + Formaldehyde <=> 5,10-Methylenetetrahydromethanopterin + H2O (R08058, EC 4.2.1.147). Catalysed by 5,6,7,8-tetrahydromethanopterin hydro-lyase: fae (BZ21_1799).
- D-Gluconic acid <=> 6-Phospho-D-gluconate. ATP + D-Gluconic acid <=> ADP + 6-Phospho-D-gluconate (R01737, EC 2.7.1.12). Catalysed by gluconokinase: BZ21_1868, BZ21_3133.
- D-Gluconic acid <=> 2-Keto-D-gluconic acid. D-Gluconic acid + NADP+ <=> 2-Keto-D-gluconic acid + NADPH + H+ (R01739, EC 1.1.1.215). Catalysed by glyoxylate/hydroxypyruvate/2-ketogluconate reductase: BZ21_3267.
- 2-Dehydro-3-deoxy-D-gluconate <=> (4S)-4,6-Dihydroxy-2,5-dioxohexanoate. 2-Dehydro-3-deoxy-D-gluconate + NAD+ <=> (4S)-4,6-Dihydroxy-2,5-dioxohexanoate + NADH + H+ (R01542, EC 1.1.1.127). Catalysed by 2-dehydro-3-deoxy-D-gluconate 5-dehydrogenase: kduD (BZ21_1643), kduD (BZ21_2400).
- L-Aspartate 4-semialdehyde <=> (2S,4S)-4-Hydroxy-2,3,4,5-tetrahydrodipicolinate. L-Aspartate 4-semialdehyde + Pyruvate <=> (2S,4S)-4-Hydroxy-2,3,4,5-tetrahydrodipicolinate + H2O (R10147, EC 4.3.3.7). Catalysed by 4-hydroxy-tetrahydrodipicolinate synthase: dapA (BZ21_2088).
- L-2,4-Diaminobutanoate <=> 1,3-Diaminopropane. L-2,4-Diaminobutanoate <=> 1,3-Diaminopropane + CO2 (R07650, EC 4.1.1.86). Catalysed by L-2,4-diaminobutyrate decarboxylase: BZ21_879.
- 2-Oxohept-3-enedioate <=> 2,4-Dihydroxyhept-2-enedioate. 2-Oxohept-3-enedioate + H2O <=> 2,4-Dihydroxyhept-2-enedioate (R04132, EC 4.2.1.-). Catalysed by 2-oxo-hept-3-ene-1,7-dioate hydratase: hpaH (BZ21_992).
- 3-Hydroxypimeloyl-CoA <=> 3-Oxopimeloyl-CoA. 3-Hydroxypimeloyl-CoA + NAD+ <=> 3-Oxopimeloyl-CoA + NADH + H+ (R05305, EC 1.1.1.35). Catalysed by 3-hydroxyacyl-CoA dehydrogenase / enoyl-CoA hydratase / 3-hydroxybutyryl-CoA epimerase: fadJ; 3-hydroxyacyl-CoA dehydrogenase / enoyl-CoA hydratase / 3-hydroxybutyryl-CoA epimerase / enoyl-CoA isomerase: fadB.
- 3-Oxopimeloyl-CoA <=> Glutaryl-CoA. 3-Oxopimeloyl-CoA + CoA <=> Glutaryl-CoA + Acetyl-CoA (R05586, EC 2.3.1.16). Catalysed by acetyl-CoA acyltransferase: fadI, fadA.
- (S)-Allantoin <=> Allantoate. (S)-Allantoin + H2O <=> Allantoate (R02425, EC 3.5.2.5). Catalysed by allantoinase: BZ21_2268.
- Urea <=> HCO3- + Ammonia. Urea + 2 H2O <=> HCO3- + 2 Ammonia (R13420, EC 3.5.1.5). Catalysed by urease subunit alpha: ureC (BZ21_2247); urease subunit beta: ureB (BZ21_2248); urease subunit gamma: ureA (BZ21_2249).
- Ammonia <=> L-Glutamine. ATP + L-Glutamate + Ammonia <=> ADP + Orthophosphate + L-Glutamine (R00253, EC 6.3.1.2). Catalysed by glutamine synthetase: glnA (BZ21_3367).
- Allantoate <=> (S)-Ureidoglycine. Allantoate + H2O <=> (S)-Ureidoglycine + Ammonia + CO2 (R02423, EC 3.5.3.9). Catalysed by allantoate deiminase: BZ21_116.
- Dimethyl sulfide <=> Dimethyl sulfoxide. Dimethyl sulfide + Menaquinone + H2O <=> Dimethyl sulfoxide + Menaquinol (R09501, EC 1.8.5.3). Catalysed by anaerobic dimethyl sulfoxide reductase subunit A: BZ21_1986, dmsA (BZ21_8); anaerobic dimethyl sulfoxide reductase subunit B: dmsB (BZ21_1987), dmsB (BZ21_9); anaerobic dimethyl sulfoxide reductase subunit C: BZ21_10, BZ21_1988.
- 3'-Phosphoadenylyl sulfate <=> Adenylyl sulfate. 3'-Phosphoadenylyl sulfate + H2O <=> Adenylyl sulfate + Orthophosphate (R00508, EC 3.1.3.7). Catalysed by 3'(2'), 5'-bisphosphate nucleotidase: cysQ (BZ21_3821).
- O-Succinyl-L-homoserine + Hydrogen sulfide <=> L-Homocysteine + Succinate (R01288, EC 2.5.1.48). Catalysed by cystathionine gamma-synthase: metB (BZ21_3447).
- Thiosulfate <=> Sulfite. Thiosulfate + Cyanide ion <=> Sulfite + Thiocyanate (R01931, EC 2.8.1.1). Catalysed by thiosulfate/3-mercaptopyruvate sulfurtransferase: BZ21_504; thiosulfate sulfurtransferase: glpE (BZ21_3111).
- Parapyruvate <=> Pyruvate. Parapyruvate <=> 2 Pyruvate (R00008, EC 4.1.3.17). Catalysed by 4-hydroxy-4-methyl-2-oxoglutarate aldolase: ligK (BZ21_3421).
- D-Glucose 1-phosphate <=> UDP-glucose. UTP + D-Glucose 1-phosphate <=> Diphosphate + UDP-glucose (R00289, EC 2.7.7.9). Catalysed by UTP--glucose-1-phosphate uridylyltransferase: galU (BZ21_889), galU (BZ21_890).
- UDP-glucose <=> UDP-glucuronate. UDP-glucose + H2O + 2 NAD+ <=> UDP-glucuronate + 2 NADH + 2 H+ (R00286, EC 1.1.1.22). Catalysed by UDPglucose 6-dehydrogenase: BZ21_1381.
- 4-Carboxy-4-hydroxy-2-oxoadipate <=> Pyruvate + Oxaloacetate. 4-Carboxy-4-hydroxy-2-oxoadipate <=> Oxaloacetate + Pyruvate (R00350, EC 4.1.3.17). Catalysed by 4-hydroxy-4-methyl-2-oxoglutarate aldolase: ligK.
- O-Phospho-L-serine <=> L-Serine. O-Phospho-L-serine + H2O <=> L-Serine + Orthophosphate (R00582, EC 3.1.3.3). Catalysed by phosphoserine phosphatase: serB (BZ21_3966).
- (R)-Lactate <=> Pyruvate. (R)-Lactate + NAD+ <=> Pyruvate + NADH + H+ (R00704, EC 1.1.1.28). Catalysed by D-lactate dehydrogenase (quinone): BZ21_487; D-lactate dehydrogenase: ldhA (BZ21_1528).
- Ethanol <=> Acetaldehyde. Ethanol + NAD+ <=> Acetaldehyde + NADH + H+ (R00754, EC 1.1.1.1). Catalysed by S-(hydroxymethyl)glutathione dehydrogenase / alcohol dehydrogenase: BZ21_855; acetaldehyde dehydrogenase / alcohol dehydrogenase: adhE; alcohol dehydrogenase: fucO (BZ21_3752).
- D-Fructose 1-phosphate <=> Glycerone phosphate. D-Fructose 1-phosphate <=> Glycerone phosphate + D-Glyceraldehyde (R02568, EC 4.1.2.13). Catalysed by fructose-bisphosphate aldolase, class II: fbaA, BZ21_3140.
- D-Glucose 1-phosphate <=> alpha-D-Glucose. D-Glucose 1-phosphate + H2O <=> alpha-D-Glucose + Orthophosphate (R00947, EC 3.1.3.10). Catalysed by glucose-1-phosphatase: BZ21_3369.
- alpha-D-Glucose <=> beta-D-Glucose (R01602, EC 5.1.3.3). Catalysed by aldose 1-epimerase: galM (BZ21_429).
- beta-D-Glucose <=> beta-D-Glucose 6-phosphate. ATP + beta-D-Glucose <=> ADP + beta-D-Glucose 6-phosphate (R01600, EC 2.7.1.2). Catalysed by glucokinase: glk (BZ21_1998).
- alpha-D-Glucose <=> alpha-D-Glucose 6-phosphate. ATP + alpha-D-Glucose <=> ADP + alpha-D-Glucose 6-phosphate (R01786, EC 2.7.1.2). Catalysed by glucokinase: glk.
- D-Glucose 1-phosphate <=> alpha-D-Glucose 6-phosphate (R00959, EC 5.4.2.2). Catalysed by phosphoglucomutase: pgm (BZ21_2228).
- Butanal <=> Butanoyl-CoA. Butanal + CoA + NAD+ <=> Butanoyl-CoA + NADH + H+ (R01172, EC 1.2.1.10). Catalysed by acetaldehyde dehydrogenase / alcohol dehydrogenase: adhE.
- Butanoyl-CoA <=> Crotonoyl-CoA. Butanoyl-CoA + NAD+ <=> Crotonoyl-CoA + NADH + H+ (R01171, EC 1.3.1.44). Catalysed by enoyl-[acyl-carrier protein] reductase / trans-2-enoyl-CoA reductase (NAD+): BZ21_3312.
- myo-Inositol <=> 2,4,6/3,5-Pentahydroxycyclohexanone. myo-Inositol + NAD+ <=> 2,4,6/3,5-Pentahydroxycyclohexanone + NADH + H+ (R01183, EC 1.1.1.18). Catalysed by myo-inositol 2-dehydrogenase / D-chiro-inositol 1-dehydrogenase: iolG (BZ21_323).
- 2,4,6/3,5-Pentahydroxycyclohexanone <=> 3D-3,5/4-Trihydroxycyclohexane-1,2-dione. 2,4,6/3,5-Pentahydroxycyclohexanone <=> 3D-3,5/4-Trihydroxycyclohexane-1,2-dione + H2O (R02782, EC 4.2.1.44). Catalysed by inosose dehydratase: iolE (BZ21_329).
- 3D-3,5/4-Trihydroxycyclohexane-1,2-dione <=> 5-Deoxy-D-glucuronate. 3D-3,5/4-Trihydroxycyclohexane-1,2-dione + H2O <=> 5-Deoxy-D-glucuronate (R08603, EC 3.7.1.22). Catalysed by 3D-(3,5/4)-trihydroxycyclohexane-1,2-dione acylhydrolase (decyclizing): iolD (BZ21_322).
- 5-Deoxy-D-glucuronate <=> 2-Deoxy-5-keto-D-gluconic acid (R08503, EC 5.3.1.30). Catalysed by 5-deoxy-glucuronate isomerase: iolB (BZ21_330).
- 2-Deoxy-5-keto-D-gluconic acid <=> 2-Deoxy-5-keto-D-gluconic acid 6-phosphate. 2-Deoxy-5-keto-D-gluconic acid + ATP <=> 2-Deoxy-5-keto-D-gluconic acid 6-phosphate + ADP (R05661, EC 2.7.1.92). Catalysed by 5-dehydro-2-deoxygluconokinase: iolC (BZ21_328).
- Benzoyl phosphate <=> Benzoate. Benzoyl phosphate + H2O <=> Benzoate + Orthophosphate (R01421, EC 3.6.1.7). Catalysed by acylphosphatase: yccX (BZ21_798).
- D-Glucuronate <=> D-Fructuronate (R01482, EC 5.3.1.12). Catalysed by glucuronate isomerase: BZ21_2801.
- Pyridoxamine <=> Pyridoxal. Pyridoxamine + H2O + Oxygen <=> Pyridoxal + Ammonia + Hydrogen peroxide (R01710, EC 1.4.3.5). Catalysed by pyridoxamine 5'-phosphate oxidase: pdxH (BZ21_1566).
- Pyridoxine <=> Pyridoxal. Pyridoxine + Oxygen <=> Pyridoxal + Hydrogen peroxide (R01711, EC 1.4.3.5). Catalysed by pyridoxamine 5'-phosphate oxidase: pdxH.
- L-Homoserine <=> O-Phospho-L-homoserine. ATP + L-Homoserine <=> ADP + O-Phospho-L-homoserine (R01771, EC 2.7.1.39). Catalysed by homoserine kinase: thrB (BZ21_3985).
- O-Phospho-L-homoserine <=> L-Threonine. O-Phospho-L-homoserine + H2O <=> L-Threonine + Orthophosphate (R01466, EC 4.2.3.1). Catalysed by threonine synthase: thrC (BZ21_3986).
- L-Threonine <=> Glycine. L-Threonine <=> Glycine + Acetaldehyde (R00751, EC 4.1.2.48). Catalysed by threonine aldolase: ltaE (BZ21_659).
- L-Homoserine <=> L-Aspartate 4-semialdehyde. L-Homoserine + NAD+ <=> L-Aspartate 4-semialdehyde + NADH + H+ (R01773, EC 1.1.1.3). Catalysed by bifunctional aspartokinase / homoserine dehydrogenase 1: BZ21_3984; bifunctional aspartokinase / homoserine dehydrogenase 2: BZ21_3448.
- L-Homoserine <=> L-Aspartate 4-semialdehyde. L-Homoserine + NADP+ <=> L-Aspartate 4-semialdehyde + NADPH + H+ (R01775, EC 1.1.1.3). Catalysed by bifunctional aspartokinase / homoserine dehydrogenase 1: BZ21_3984; bifunctional aspartokinase / homoserine dehydrogenase 2: BZ21_3448.
- L-Homoserine <=> O-Succinyl-L-homoserine. Succinyl-CoA + L-Homoserine <=> CoA + O-Succinyl-L-homoserine (R01777, EC 2.3.1.46). Catalysed by homoserine O-succinyltransferase/O-acetyltransferase: metA (BZ21_2980).
- Pectin <=> Pectate. Pectin + n H2O <=> n Methanol + Pectate (R02362, EC 3.1.1.11). Catalysed by pectinesterase: pemA (BZ21_3946).
- Pectate <=> 4-(4-Deoxy-alpha-D-gluc-4-enuronosyl)-D-galacturonate. Pectate <=> 4-(4-Deoxy-alpha-D-gluc-4-enuronosyl)-D-galacturonate + Pectate (R02361, EC 4.2.2.2, 4.2.2.9). Catalysed by pectate lyase: pelY (BZ21_3188); pectate disaccharide-lyase: BZ21_1644.
- 4-(4-Deoxy-alpha-D-gluc-4-enuronosyl)-D-galacturonate <=> 5-Dehydro-4-deoxy-D-glucuronate. 4-(4-Deoxy-alpha-D-gluc-4-enuronosyl)-D-galacturonate <=> 2 5-Dehydro-4-deoxy-D-glucuronate (R04382, EC 4.2.2.6). Catalysed by oligogalacturonide lyase: ogl (BZ21_1654).
- L-Rhamnose <=> L-Rhamnulose (R02437, EC 5.3.1.14). Catalysed by L-rhamnose isomerase: rhaA (BZ21_3754).
- L-Rhamnulose <=> L-Rhamnulose 1-phosphate. ATP + L-Rhamnulose <=> ADP + L-Rhamnulose 1-phosphate (R03014, EC 2.7.1.5). Catalysed by rhamnulokinase: rhaB (BZ21_3755).
- L-Rhamnulose 1-phosphate <=> (S)-Lactaldehyde + Glycerone phosphate. L-Rhamnulose 1-phosphate <=> Glycerone phosphate + (S)-Lactaldehyde (R02263, EC 4.1.2.19). Catalysed by rhamnulose-1-phosphate aldolase: rhaD (BZ21_3753).
- 2,4-Diketo-3-deoxy-L-fuconate <=> (S)-Lactate. 2,4-Diketo-3-deoxy-L-fuconate + H2O <=> (S)-Lactate + Pyruvate (R10691, EC 3.7.1.26). Catalysed by 2,4-didehydro-3-deoxy-L-rhamnonate hydrolase: BZ21_915.
- D-Mannonate <=> D-Fructuronate. D-Mannonate + NAD+ <=> D-Fructuronate + NADH + H+ (R02454, EC 1.1.1.57). Catalysed by fructuronate reductase: BZ21_588.
- 4-Hydroxyphenylacetate <=> 3,4-Dihydroxyphenylacetate. 4-Hydroxyphenylacetate + Oxygen + NADH + H+ <=> 3,4-Dihydroxyphenylacetate + NAD+ + H2O (R02698, EC 1.14.14.9). Catalysed by 4-hydroxyphenylacetate 3-monooxygenase: hpaB (BZ21_995); flavin reductase (NADH): hpaC (BZ21_996).
- N-Succinyl-LL-2,6-diaminoheptanedioate <=> LL-2,6-Diaminoheptanedioate. N-Succinyl-LL-2,6-diaminoheptanedioate + H2O <=> Succinate + LL-2,6-Diaminoheptanedioate (R02734, EC 3.5.1.18). Catalysed by succinyl-diaminopimelate desuccinylase: dapE (BZ21_2080).
- LL-2,6-Diaminoheptanedioate <=> meso-2,6-Diaminoheptanedioate (R02735, EC 5.1.1.7). Catalysed by diaminopimelate epimerase: dapF (BZ21_3547).
- meso-2,6-Diaminoheptanedioate <=> L-Lysine. meso-2,6-Diaminoheptanedioate <=> L-Lysine + CO2 (R00451, EC 4.1.1.20). Catalysed by diaminopimelate decarboxylase: BZ21_1160, lysA (BZ21_2362).
- Oxamate + Carbamoyl phosphate <=> Oxalureate. Carbamoyl phosphate + Oxamate <=> Orthophosphate + Oxalureate (R02937, EC 2.1.3.5). Catalysed by oxamate carbamoyltransferase: BZ21_108.
- D-Fructose <=> D-Fructose 1-phosphate. Protein N(pi)-phospho-L-histidine + D-Fructose <=> Protein histidine + D-Fructose 1-phosphate (R03232, EC 2.7.1.202). Catalysed by fructose PTS system EIIBC or EIIC component: BZ21_606.
- 2-Carboxy-2,5-dihydro-5-oxofuran-2-acetate <=> 2-Oxo-2,3-dihydrofuran-5-acetate. 2-Carboxy-2,5-dihydro-5-oxofuran-2-acetate <=> 2-Oxo-2,3-dihydrofuran-5-acetate + CO2 (R03470, EC 4.1.1.44). Catalysed by 4-carboxymuconolactone decarboxylase: BZ21_1269, BZ21_2909.
- D-Allose 6-phosphate <=> D-Allulose 6-phosphate (R09030, EC 5.3.1.6). Catalysed by ribose 5-phosphate isomerase B: rpiB.
- 7-Methyl-3-oxo-6-octenoyl-CoA <=> 5-Methylhex-4-enoyl-CoA + Acetyl-CoA. 7-Methyl-3-oxo-6-octenoyl-CoA + CoA <=> 5-Methylhex-4-enoyl-CoA + Acetyl-CoA (R08091, EC 2.3.1.16). Catalysed by acetyl-CoA acyltransferase: fadI, fadA.
- (2E)-5-Methylhexa-2,4-dienoyl-CoA <=> 3-Hydroxy-5-methylhex-4-enoyl-CoA. (2E)-5-Methylhexa-2,4-dienoyl-CoA + H2O <=> 3-Hydroxy-5-methylhex-4-enoyl-CoA (R08093, EC 4.2.1.17). Catalysed by 3-hydroxyacyl-CoA dehydrogenase / enoyl-CoA hydratase / 3-hydroxybutyryl-CoA epimerase: fadJ; 3-hydroxyacyl-CoA dehydrogenase / enoyl-CoA hydratase / 3-hydroxybutyryl-CoA epimerase / enoyl-CoA isomerase: fadB.
- 3-Hydroxy-5-methylhex-4-enoyl-CoA <=> 5-Methyl-3-oxo-4-hexenoyl-CoA. 3-Hydroxy-5-methylhex-4-enoyl-CoA + NAD+ <=> 5-Methyl-3-oxo-4-hexenoyl-CoA + NADH + H+ (R08094, EC 1.1.1.35). Catalysed by 3-hydroxyacyl-CoA dehydrogenase / enoyl-CoA hydratase / 3-hydroxybutyryl-CoA epimerase: fadJ; 3-hydroxyacyl-CoA dehydrogenase / enoyl-CoA hydratase / 3-hydroxybutyryl-CoA epimerase / enoyl-CoA isomerase: fadB.
- 5-Methyl-3-oxo-4-hexenoyl-CoA <=> 3-Methylcrotonyl-CoA. 5-Methyl-3-oxo-4-hexenoyl-CoA + CoA <=> 3-Methylcrotonyl-CoA + Acetyl-CoA (R08095, EC 2.3.1.16). Catalysed by acetyl-CoA acyltransferase: fadI, fadA.
- O-Phospho-L-serine <=> 3-Phosphonooxypyruvate. O-Phospho-L-serine + 2-Oxoglutarate <=> 3-Phosphonooxypyruvate + L-Glutamate (R04173, EC 2.6.1.52). Catalysed by phosphoserine aminotransferase: serC (BZ21_691).
- 2,3,4,5-Tetrahydrodipicolinate <=> (2S,4S)-4-Hydroxy-2,3,4,5-tetrahydrodipicolinate. 2,3,4,5-Tetrahydrodipicolinate + NAD+ + H2O <=> (2S,4S)-4-Hydroxy-2,3,4,5-tetrahydrodipicolinate + NADH + H+ (R04198, EC 1.17.1.8). Catalysed by 4-hydroxy-tetrahydrodipicolinate reductase: dapB (BZ21_4005).
- 2,3,4,5-Tetrahydrodipicolinate <=> (2S,4S)-4-Hydroxy-2,3,4,5-tetrahydrodipicolinate. 2,3,4,5-Tetrahydrodipicolinate + NADP+ + H2O <=> (2S,4S)-4-Hydroxy-2,3,4,5-tetrahydrodipicolinate + NADPH + H+ (R04199, EC 1.17.1.8). Catalysed by 4-hydroxy-tetrahydrodipicolinate reductase: dapB.
- Protoanemonin <=> cis-Acetylacrylate. Protoanemonin + H2O <=> cis-Acetylacrylate (R05510, EC 3.1.1.45). Catalysed by carboxymethylenebutenolidase: BZ21_3606.
- 2,3,4,5-Tetrahydrodipicolinate <=> N-Succinyl-2-L-amino-6-oxoheptanedioate. Succinyl-CoA + 2,3,4,5-Tetrahydrodipicolinate + H2O <=> CoA + N-Succinyl-2-L-amino-6-oxoheptanedioate (R04365, EC 2.3.1.117). Catalysed by 2,3,4,5-tetrahydropyridine-2,6-dicarboxylate N-succinyltransferase: dapD (BZ21_2319).
- N-Succinyl-LL-2,6-diaminoheptanedioate <=> N-Succinyl-2-L-amino-6-oxoheptanedioate. N-Succinyl-LL-2,6-diaminoheptanedioate + 2-Oxoglutarate <=> N-Succinyl-2-L-amino-6-oxoheptanedioate + L-Glutamate (R04475, EC 2.6.1.17). Catalysed by acetylornithine/N-succinyldiaminopimelate aminotransferase: astC (BZ21_3063).
- cis-4-Carboxymethylenebut-2-en-4-olide <=> 2-Maleylacetate. cis-4-Carboxymethylenebut-2-en-4-olide + H2O <=> 2-Maleylacetate (R03893, EC 3.1.1.45). Catalysed by carboxymethylenebutenolidase: BZ21_3606.
- trans-3-Chloro-2-propene-1-ol <=> trans-3-Chloroallyl aldehyde. trans-3-Chloro-2-propene-1-ol + NAD+ <=> trans-3-Chloroallyl aldehyde + NADH + H+ (R05233, EC 1.1.1.1). Catalysed by S-(hydroxymethyl)glutathione dehydrogenase / alcohol dehydrogenase: BZ21_855; acetaldehyde dehydrogenase / alcohol dehydrogenase: adhE; alcohol dehydrogenase: fucO.
- cis-3-Chloro-2-propene-1-ol <=> cis-3-Chloroallyl aldehyde. cis-3-Chloro-2-propene-1-ol + NAD+ <=> cis-3-Chloroallyl aldehyde + NADH + H+ (R05234, EC 1.1.1.1). Catalysed by S-(hydroxymethyl)glutathione dehydrogenase / alcohol dehydrogenase: BZ21_855; acetaldehyde dehydrogenase / alcohol dehydrogenase: adhE; alcohol dehydrogenase: fucO.
- Benzoylacetyl-CoA <=> Benzoyl-CoA. Benzoylacetyl-CoA + CoA <=> Benzoyl-CoA + Acetyl-CoA (R05506, EC 2.3.1.16). Catalysed by acetyl-CoA acyltransferase: fadI, fadA.
- cis-2-Chloro-4-carboxymethylenebut-2-en-1,4-olide <=> 2-Chloromaleylacetate. cis-2-Chloro-4-carboxymethylenebut-2-en-1,4-olide + H2O <=> 2-Chloromaleylacetate (R05511, EC 3.1.1.45). Catalysed by carboxymethylenebutenolidase: BZ21_3606.
- trans-4-Carboxymethylenebut-2-en-4-olide <=> 2-Maleylacetate. trans-4-Carboxymethylenebut-2-en-4-olide + H2O <=> 2-Maleylacetate (R06838, EC 3.1.1.45). Catalysed by carboxymethylenebutenolidase: BZ21_3606.
- D-Mannonate <=> 2-Dehydro-3-deoxy-D-gluconate. D-Mannonate <=> 2-Dehydro-3-deoxy-D-gluconate + H2O (R05606, EC 4.2.1.8). Catalysed by mannonate dehydratase: uxuA (BZ21_589).
- 2,5-Dichloro-carboxymethylenebut-2-en-4-olide <=> 2,5-Dichloro-4-oxohex-2-enedioate. 2,5-Dichloro-carboxymethylenebut-2-en-4-olide + H2O <=> 2,5-Dichloro-4-oxohex-2-enedioate (R06835, EC 3.1.1.45). Catalysed by carboxymethylenebutenolidase: BZ21_3606.
- 1-Hydroxymethylnaphthalene <=> 1-Naphthaldehyde. 1-Hydroxymethylnaphthalene + NAD+ <=> 1-Naphthaldehyde + NADH + H+ (R06917, EC 1.1.1.1). Catalysed by S-(hydroxymethyl)glutathione dehydrogenase / alcohol dehydrogenase: BZ21_855; acetaldehyde dehydrogenase / alcohol dehydrogenase: adhE; alcohol dehydrogenase: fucO.
- (2-Naphthyl)methanol <=> 2-Naphthaldehyde. (2-Naphthyl)methanol + NAD+ <=> 2-Naphthaldehyde + NADH + H+ (R06927, EC 1.1.1.1). Catalysed by S-(hydroxymethyl)glutathione dehydrogenase / alcohol dehydrogenase: BZ21_855; acetaldehyde dehydrogenase / alcohol dehydrogenase: adhE; alcohol dehydrogenase: fucO.
- Trinitrotoluene <=> 4-Hydroxylamino-2,6-dinitrotoluene. Trinitrotoluene + 2 NADPH + 2 H+ <=> 4-Hydroxylamino-2,6-dinitrotoluene + 2 NADP+ + H2O (R08014, EC 1.-.-.-). Catalysed by N-ethylmaleimide reductase: BZ21_1575, BZ21_470.
- Trinitrotoluene <=> 4-Hydroxylamino-2,6-dinitrotoluene. Trinitrotoluene + 2 NADH + 2 H+ <=> 4-Hydroxylamino-2,6-dinitrotoluene + 2 NAD+ + H2O (R08017, EC 1.-.-.-). Catalysed by N-ethylmaleimide reductase: BZ21_1575, BZ21_470.
- Trinitrotoluene <=> 2-Hydroxylamino-4,6-dinitrotoluene. Trinitrotoluene + 2 NADH + 2 H+ <=> 2-Hydroxylamino-4,6-dinitrotoluene + 2 NAD+ + H2O (R08042, EC 1.-.-.-). Catalysed by N-ethylmaleimide reductase: BZ21_1575, BZ21_470.
- 5-Fluoromuconolactone <=> 2-Maleylacetate. 5-Fluoromuconolactone + H2O <=> 2-Maleylacetate + Hydrofluoric acid (R08120, EC 3.1.1.45). Catalysed by carboxymethylenebutenolidase: BZ21_3606.
- 4-Fluoromuconolactone <=> 2-Maleylacetate. 4-Fluoromuconolactone + H2O <=> 2-Maleylacetate + Hydrofluoric acid (R08121, EC 3.1.1.45). Catalysed by carboxymethylenebutenolidase: BZ21_3606.
- L-Fuconate <=> 2-Dehydro-3-deoxy-L-fuconate. L-Fuconate <=> 2-Dehydro-3-deoxy-L-fuconate + H2O (R03688, EC 4.2.1.68). Catalysed by L-fuconate dehydratase: BZ21_916.
- 2-Dehydro-3-deoxy-L-fuconate <=> 2,4-Diketo-3-deoxy-L-fuconate. 2-Dehydro-3-deoxy-L-fuconate + NAD+ <=> 2,4-Diketo-3-deoxy-L-fuconate + NADH + H+ (R10690, EC 1.1.1.434). Catalysed by 2-dehydro-3-deoxy-L-fuconate 4-dehydrogenase: BZ21_914.
- 2,3,5-Trichlorodienelactone <=> 2,3,5-Trichloromaleylacetate. 2,3,5-Trichlorodienelactone + H2O <=> 2,3,5-Trichloromaleylacetate (R09136, EC 3.1.1.45). Catalysed by carboxymethylenebutenolidase: BZ21_3606.
- 3-Chloro-2-methyldienelactone <=> 3-Chloro-2-methylmaleylacetate. 3-Chloro-2-methyldienelactone + H2O <=> 3-Chloro-2-methylmaleylacetate (R09220, EC 3.1.1.45). Catalysed by carboxymethylenebutenolidase: BZ21_3606.
- 2-Chloro-5-methyl-cis-dienelactone <=> 2-Chloro-5-methylmaleylacetate. 2-Chloro-5-methyl-cis-dienelactone + H2O <=> 2-Chloro-5-methylmaleylacetate (R09222, EC 3.1.1.45). Catalysed by carboxymethylenebutenolidase: BZ21_3606.
- 1D-chiro-Inositol <=> 1-Keto-D-chiro-inositol. 1D-chiro-Inositol + NAD+ <=> 1-Keto-D-chiro-inositol + NADH + H+ (R09951, EC 1.1.1.369). Catalysed by myo-inositol 2-dehydrogenase / D-chiro-inositol 1-dehydrogenase: iolG.
- Methanesulfonic acid <=> Sulfite. Methanesulfonic acid + Reduced FMN + Oxygen <=> FMN + Sulfite + H2O + Formaldehyde (R10206, EC 1.14.14.34, 1.14.14.5). Catalysed by FMN reductase: ssuE (BZ21_2934); alkanesulfonate monooxygenase: ssuD (BZ21_2932).
- 3,24-Dioxocholest-4-en-26-oyl-CoA <=> 3-Oxochol-4-en-24-oyl-CoA. 3,24-Dioxocholest-4-en-26-oyl-CoA + CoA <=> 3-Oxochol-4-en-24-oyl-CoA + Propanoyl-CoA (R13467, EC 2.3.1.16). Catalysed by acetyl-CoA acyltransferase: fadI, fadA.
- 3,22-Dioxochol-4-en-24-oyl-CoA <=> 3-Oxopregnene-20-carboxyl-CoA. 3,22-Dioxochol-4-en-24-oyl-CoA + CoA <=> 3-Oxopregnene-20-carboxyl-CoA + Acetyl-CoA (R13471, EC 2.3.1.16). Catalysed by acetyl-CoA acyltransferase: fadI, fadA.
- 3-[(3aS,4S,5R,7aS)-5-Hydroxy-7a-methyl-1-oxooctahydro-1H-inden-4-yl]-3-oxopropanoyl-CoA <=> (3aS,4S,5R,7aS)-5-Hydroxy-7a-methyl-1-oxooctahydro-1H-indene-4-carboxyl-CoA + Acetyl-CoA. 3-[(3aS,4S,5R,7aS)-5-Hydroxy-7a-methyl-1-oxooctahydro-1H-inden-4-yl]-3-oxopropanoyl-CoA + CoA <=> (3aS,4S,5R,7aS)-5-Hydroxy-7a-methyl-1-oxooctahydro-1H-indene-4-carboxyl-CoA + Acetyl-CoA (R13479, EC 2.3.1.16). Catalysed by acetyl-CoA acyltransferase: fadI, fadA.
- 9-Carboxy-6-methyl-3,7-dioxononanoyl-CoA <=> 7-Carboxy-4-methyl-5-oxoheptanoyl-CoA. 9-Carboxy-6-methyl-3,7-dioxononanoyl-CoA + CoA <=> 7-Carboxy-4-methyl-5-oxoheptanoyl-CoA + Acetyl-CoA (R13483, EC 2.3.1.16). Catalysed by acetyl-CoA acyltransferase: fadI, fadA.

[Other genes on the map]
- kduI (BZ21_1642): 4-deoxy-L-threo-5-hexosulose-uronate ketol-isomerase [K01815; EC 5.3.1.17]
- fdx (BZ21_2156): ferredoxin, 2Fe-2S type, ISC system [K04755]
- BZ21_1641: cupin domain protein [K26933; EC 4.2.99.25]

[Modules complete in this genome]
- Pentose phosphate pathway (Pentose phosphate cycle) (M00004)
- Pentose phosphate pathway, oxidative phase, glucose-6P => ribulose-5P (M00006)
- Pentose phosphate pathway, non-oxidative phase, fructose-6P => ribose-5P (M00007)
- Entner-Doudoroff pathway, glucose-6P => glyceraldehyde-3P + pyruvate (M00008)
- Assimilatory sulfate reduction, sulfate => H2S (M00176)
- Homoprotocatechuate degradation, homoprotocatechuate => 2-oxohept-3-enedioate (M00533)
- Dissimilatory nitrate reduction, nitrate => ammonia (M00530)
- Galacturonate degradation, bacteria, galacturonate => pyruvate + glyceraldehyde-3P (M00631)
- Phosphate acetyltransferase-acetate kinase pathway, acetyl-CoA => acetate (M00579)
- CAM (Crassulacean acid metabolism), dark (M00168)
